One subsystem of Caccovivens_sp930990975_corn_gapFilled_adapted (ParkinsonLab/Chicken_microbiome), a genome-scale metabolic model of an organism or community that the file does not name: 6 reactions and 1 gene.
The model file names no subsystems; reactions are grouped by the subsystem or pathway that their identifiers have in BiGG, VMH, KEGG or MetaCyc, so a group may be only a fragment of its pathway.

- H2O + NAD + p-Hydroxybenzaldehyde <-> 2 H+ + NADH + 4-Hydroxybenzoate in the cytosol. 4-hydroxybenzaldehyde:NAD+ oxidoreductase (EC 1.2.1.28), encoded by k141_60_67386_66049.
- H2O + NAD + Benzaldehyde <-> 2 H+ + NADH + Benzoate in the cytosol. Benzaldehyde:NAD+ oxidoreductase (EC 1.2.1.28), encoded by k141_60_67386_66049.
- H2O + NADP + p-Tolualdehyde <-> 2 H+ + NADPH + Toluate in the cytosol. p-Methylbenzaldehyde:NADP+ oxidoreductase (EC 1.2.1.7), encoded by k141_60_67386_66049.
- H2O + NADP + o-Tolualdehyde <-> 2 H+ + NADPH + o-Toluate in the cytosol. rxn03934 (EC 1.2.1.7), encoded by k141_60_67386_66049.
- H2O + NADP + m-Tolualdehyde <-> 2 H+ + NADPH + m-toluate in the cytosol. rxn03935 (EC 1.2.1.7), encoded by k141_60_67386_66049.
- H2O + NAD + 3-Hydroxybenzaldehyde <-> 2 H+ + NADH + 3-Hydroxybenzoate in the cytosol. 3-hydroxybenzaldehyde:NAD+ oxidoreductase (EC 1.2.1.28), encoded by k141_60_67386_66049.

Subsystem: 3-chlorotoluene degradation II